iCN718 strain model 557600.4, a genome-scale metabolic model of Acinetobacter baumannii strain 557600.4: subsystems with one or two reactions

Pentose and glucuronate interconversions
1. UDPglucose 6-dehydrogenase (UDPGD), EC 1.1.1.22
   H2O + 2 Nicotinamide adenine dinucleotide + UDPglucose <-> 3 H+ + 2 Nicotinamide adenine dinucleotide - reduced + UDP-D-glucuronate  (cytosol)
   Genes: ABAYE3802

Galactose metabolism
1. UTP-glucose-1-phosphate uridylyltransferase (irreversible) (GALUi), EC 2.7.7.64, 2.7.7.9
   D-Glucose 1-phosphate + H+ + UTP C9H11N2O15P3 <-> Diphosphate + UDPglucose  (cytosol)
   Genes: ABAYE3803
2. UDPglucose 4-epimerase (UDPG4E), EC 5.1.3.2
   UDPglucose <-> UDPgalactose  (cytosol)
   Genes: ABAYE1562 or ABAYE3804

Ascorbate and aldarate metabolism
1. Aldehyde dehydrogenase  D Glucuronolactone  NADH (ALDD32), EC 1.2.1.3
   D Glucurone C6H8O6 + 2 H2O + Nicotinamide adenine dinucleotide <-> D-Glucarate + 3 H+ + Nicotinamide adenine dinucleotide - reduced  (cytosol)
   Genes: ABAYE1028 or ABAYE1460 or ABAYE2333 or ABAYE2837

Inositol metabolism
1. Methylmalonate-semialdehyde dehydrogenase (malonic semialdehyde) (MMSAD3), EC 1.2.1, 1.2.1.18, 1.2.1.27
   Coenzyme A + Malonate semialdehyde + Nicotinamide adenine dinucleotide -> Acetyl-CoA + CO2 + Nicotinamide adenine dinucleotide - reduced  (cytosol)
   Genes: ABAYE1296 or ABAYE3768

Taurine and hypotaurine metabolism
1. Taurine dioxygenase (TAUDO), EC 1.14.11.17
   2-Oxoglutarate + O2 + Taurine C2H7NO3S -> Aminoacetaldehyde + CO2 + H+ + Sulfite + Succinate  (cytosol)
   Genes: ABAYE2209

D-Glutamine and D-glutamate metabolism
1. GMNA
   D glutamine -> D-Glutamate + Ammonium  (cytosol)
   Genes: ABAYE2832 or ABAYE2188
2. Glutamate racemase (GLUR), EC 5.1.1.3
   D-Glutamate <-> L-Glutamate  (cytosol)
   Genes: ABAYE0082 or ABAYE3395

D-Alanine metabolism
1. Alanine racemase (ALAR), EC 5.1.1.1
   L-Alanine <-> D-Alanine  (cytosol)
   Genes: ABAYE1380 or ABAYE3773
2. D-alanine-D-alanine ligase (reversible) (ALAALAr), EC 6.3.2.4
   2 D-Alanine + ATP C10H12N5O13P3 -> ADP C10H12N5O10P2 + D-Alanyl-D-alanine + H+ + Phosphate  (cytosol)
   Genes: ABAYE0150

Coenzymes and prosthetic groups
1. Folate reductase (FOLR2), EC 1.5.1.3
   7,8-Dihydrofolate + Nicotinamide adenine dinucleotide phosphate -> Folate + Nicotinamide adenine dinucleotide phosphate - reduced  (cytosol)
   Genes: ABAYE3315 or ABAYE3644

Biomass and maintenance functions
1. ATP maintenance requirement (ATPM), EC 3.6.1.15, 3.6.1.3, 3.6.1.5
   ATP C10H12N5O13P3 + H2O -> ADP C10H12N5O10P2 + H+ + Phosphate  (cytosol)
2. BIOMASS__3
   46 ATP C10H12N5O13P3 + 0.03 Cav c + 0.02 Lipids c + 0.005 Lps c + 0.027 Peptido + 0.04 Phospholipid c + 0.6 protein + 0.19 RNA c -> 46 ADP C10H12N5O10P2 + Biomass: total + 46 Phosphate  (cytosol)

IMAL transport
1. Maltose transport in via proton symport (MALTt2)
   H+ [extracellular space] + Maltose C12H22O11 [extracellular space] -> H+ [cytosol] + Maltose C12H22O11 [cytosol]

FRU transport
1. D-fructose transport via PEP:Pyr PTS (FRUpts)
   D-Fructose [extracellular space] + Phosphoenolpyruvate [cytosol] -> D-Fructose 1-phosphate [cytosol] + Pyruvate [cytosol]

GLC transport
1. D-glucose transport via ABC system (GLCabc), EC 3.6.3.17
   ATP C10H12N5O13P3 [cytosol] + D-Glucose [extracellular space] + H2O [cytosol] -> ADP C10H12N5O10P2 [cytosol] + D-Glucose [cytosol] + H+ [cytosol] + Phosphate [cytosol]

GLUC transport
1. D gluconate transport via proton symport (GLCNt2ir)
   D Gluconate C6H11O7 [extracellular space] + H+ [extracellular space] -> D Gluconate C6H11O7 [cytosol] + H+ [cytosol]

MLT transport
1. Maltose transport via ABC system (MALTabc), EC 3.6.3.19
   ATP C10H12N5O13P3 [cytosol] + H2O [cytosol] + Maltose C12H22O11 [extracellular space] -> ADP C10H12N5O10P2 [cytosol] + H+ [cytosol] + Maltose C12H22O11 [cytosol] + Phosphate [cytosol]

MNT transport
1. Mannitol transport via PEP:Pyr PTS (MNLpts)
   D-Mannitol [extracellular space] + Phosphoenolpyruvate [cytosol] -> D-Mannitol 1-phosphate [cytosol] + Pyruvate [cytosol]

NAGA transport
1. N-Acetyl-D-glucosamine transport via PEP:Pyr PTS (ACGApts)
   N-Acetyl-D-glucosamine [extracellular space] + Phosphoenolpyruvate [cytosol] -> N-Acetyl-D-glucosamine 6-phosphate [cytosol] + Pyruvate [cytosol]

SUC transport
1. Sucrose transport in via ABC transport (SUCRabc)
   ATP C10H12N5O13P3 [cytosol] + H2O [cytosol] + Sucrose C12H22O11 [extracellular space] -> ADP C10H12N5O10P2 [cytosol] + H+ [cytosol] + Phosphate [cytosol] + Sucrose C12H22O11 [cytosol]

TRE transport
1. Trehalose transport in via proton symporter (TREt2)
   H+ [extracellular space] + Trehalose [extracellular space] -> H+ [cytosol] + Trehalose [cytosol]

2PG transport
1. D Glycerate 2 phosphate transport inout via proton symport (2PGt6)
   D-Glycerate 2-phosphate [extracellular space] + H+ [extracellular space] -> D-Glycerate 2-phosphate [cytosol] + H+ [cytosol]

3PG transport
1. 3 Phospho D glycerate transport inout via proton symport (3PGt6)
   3-Phospho-D-glycerate [extracellular space] + H+ [extracellular space] -> 3-Phospho-D-glycerate [cytosol] + H+ [cytosol]

AKG transport
1. 2 oxoglutarate reversible transport via symport (AKGt2r)
   2-Oxoglutarate [extracellular space] + H+ [extracellular space] -> 2-Oxoglutarate [cytosol] + H+ [cytosol]
   Genes: ABAYE0815

CIT transport
1. Citrate reversible transport via symport (CITt2r)
   Citrate [extracellular space] + H+ [extracellular space] -> Citrate [cytosol] + H+ [cytosol]

FORMATE transport
1. Formate transport via diffusion (FORt)
   Formate [extracellular space] -> Formate [cytosol]

ICIT transport
1. Isocitrate transport inout via proton symport (ICITt2)
   H+ [extracellular space] + Isocitrate [extracellular space] -> H+ [cytosol] + Isocitrate [cytosol]

MAL transport
1. Malate transport via proton symport (2 H) (MALt2_2)
   2 H+ [extracellular space] + L-Malate [extracellular space] -> 2 H+ [cytosol] + L-Malate [cytosol]
   Genes: ABAYE1360 or ABAYE1202
2. SUCMALt
   L-Malate [cytosol] + Succinate [extracellular space] <-> L-Malate [extracellular space] + Succinate [cytosol]

SUCC transport
1. Succinate transport via proton symport (SUCCt2r)
   H+ [extracellular space] + Succinate [extracellular space] -> H+ [cytosol] + Succinate [cytosol]
   Genes: ABAYE2858
2. Succinate transport via ABC system (SUCCabc)
   ATP C10H12N5O13P3 [cytosol] + H2O [cytosol] + Succinate [extracellular space] -> ADP C10H12N5O10P2 [cytosol] + H+ [cytosol] + Phosphate [cytosol] + Succinate [cytosol]

GLYCOLATE transport
1. Glycolate transport via diffusion (GLYCLTt)
   Glycolate C2H3O3 [extracellular space] -> Glycolate C2H3O3 [cytosol]

NO3 transport
1. Nitrate transport, extracellular (NO3t)
   Nitrate [extracellular space] -> Nitrate [cytosol]
   Genes: ABAYE1150 or ABAYE1725 or ABAYE1768 or ABAYE1785

PI transport
1. Phosphate transport in/out via three Na+ symporter (PIt7)
   3 Sodium [extracellular space] + Phosphate [extracellular space] -> 3 Sodium [cytosol] + Phosphate [cytosol]
   Genes: ABAYE3171

SLF transport
1. Sulfate transport via ABC system (SULabc), EC 3.6.3.25
   ATP C10H12N5O13P3 [cytosol] + H2O [cytosol] + Sulfate [extracellular space] -> ADP C10H12N5O10P2 [cytosol] + H+ [cytosol] + Phosphate [cytosol] + Sulfate [cytosol]
   Genes: ABAYE0928 and ABAYE0926 and ABAYE0930 and ABAYE0927

ASP transport
1. L-aspartate transport via ABC system (ASPabc), EC 3.6.3.21
   L-Aspartate [extracellular space] + ATP C10H12N5O13P3 [cytosol] + H2O [cytosol] -> ADP C10H12N5O10P2 [cytosol] + L-Aspartate [cytosol] + H+ [cytosol] + Phosphate [cytosol]
   Genes: artP [ABAYE2158] and ABAYE2160 and ABAYE2161 and ABAYE2159
2. L aspartate reversible transport via proton symport (ASPt2r)
   L-Aspartate [extracellular space] + H+ [extracellular space] -> L-Aspartate [cytosol] + H+ [cytosol]
   Genes: ABAYE3346

CYS transport
1. L-cysteine transport via ABC system (CYSabc), EC 3.6.3.21
   ATP C10H12N5O13P3 [cytosol] + L-Cysteine [extracellular space] + H2O [cytosol] -> ADP C10H12N5O10P2 [cytosol] + L-Cysteine [cytosol] + H+ [cytosol] + Phosphate [cytosol]
2. L cysteine reversible transport via proton symport (CYSt2r)
   L-Cysteine [extracellular space] + H+ [extracellular space] -> L-Cysteine [cytosol] + H+ [cytosol]

DALA transport
1. D-alanine transport via proton symport (DALAt2r)
   D-Alanine [extracellular space] + H+ [extracellular space] -> D-Alanine [cytosol] + H+ [cytosol]

DGLU transport
1. D glutamate transport in via proton symport (GLU_Dt2)
   D-Glutamate [extracellular space] + H+ [extracellular space] -> D-Glutamate [cytosol] + H+ [cytosol]

HIS transport
1. L-histidine transport via ABC system (HISabc), EC 3.6.3.21
   ATP C10H12N5O13P3 [cytosol] + H2O [cytosol] + L-Histidine [extracellular space] -> ADP C10H12N5O10P2 [cytosol] + H+ [cytosol] + L-Histidine [cytosol] + Phosphate [cytosol]
   Genes: ABAYE1177 or ABAYE1180 or ABAYE1179 or ABAYE1178
2. L histidine reversible transport via proton symport (HISt2r)
   H+ [extracellular space] + L-Histidine [extracellular space] -> H+ [cytosol] + L-Histidine [cytosol]

ILE transport
1. L-isoleucine transport via ABC system (ILEabc)
   ATP C10H12N5O13P3 [cytosol] + H2O [cytosol] + L-Isoleucine [extracellular space] -> ADP C10H12N5O10P2 [cytosol] + H+ [cytosol] + L-Isoleucine [cytosol] + Phosphate [cytosol]
2. L isoleucine reversible transport via proton symport (ILEt2r)
   H+ [extracellular space] + L-Isoleucine [extracellular space] -> H+ [cytosol] + L-Isoleucine [cytosol]
   Genes: ABAYE1619

LEU transport
1. L-leucine transport via ABC system (LEUabc)
   ATP C10H12N5O13P3 [cytosol] + H2O [cytosol] + L-Leucine [extracellular space] -> ADP C10H12N5O10P2 [cytosol] + H+ [cytosol] + L-Leucine [cytosol] + Phosphate [cytosol]
2. L leucine reversible transport via proton symport (LEUt2r)
   H+ [extracellular space] + L-Leucine [extracellular space] -> H+ [cytosol] + L-Leucine [cytosol]
   Genes: ABAYE1619

LYS transport
1. L-lysine transport via ABC system (LYSabc), EC 3.6.3.21
   ATP C10H12N5O13P3 [cytosol] + H2O [cytosol] + L-Lysine [extracellular space] -> ADP C10H12N5O10P2 [cytosol] + H+ [cytosol] + L-Lysine [cytosol] + Phosphate [cytosol]
   Genes: ABAYE2253
2. L lysine transport out via proton antiport reversible (LYSt3r)
   H+ [extracellular space] + L-Lysine [cytosol] <-> H+ [cytosol] + L-Lysine [extracellular space]
   Genes: ABAYE0237 or ABAYE2263 or ABAYE2673 or ABAYE1306

MET transport
1. L-methionine transport via ABC system (METabc)
   ATP C10H12N5O13P3 [cytosol] + H2O [cytosol] + L-Methionine [extracellular space] -> ADP C10H12N5O10P2 [cytosol] + H+ [cytosol] + L-Methionine [cytosol] + Phosphate [cytosol]
   Genes: (ABAYE1365 or ABAYE2168 or ABAYE2167 or ABAYE2638) and (ABAYE2170 or ABAYE1363)
2. L methionine reversible transport via proton symport (METt2r)
   H+ [extracellular space] + L-Methionine [extracellular space] -> H+ [cytosol] + L-Methionine [cytosol]

PHE transport
1. L phenylalanine reversible transport via proton symport (PHEt2r)
   H+ [extracellular space] + L-Phenylalanine [extracellular space] -> H+ [cytosol] + L-Phenylalanine [cytosol]
   Genes: ABAYE1600 and (ABAYE1031 or ABAYE0069 or ABAYE0720)
2. L-phenylalanine transport via diffusion (extracellular to cytosol) (PHEtec)
   L-Phenylalanine [extracellular space] -> L-Phenylalanine [cytosol]

SER transport
1. L-serine transport via ABC system (SERabc)
   ATP C10H12N5O13P3 [cytosol] + H2O [cytosol] + L-Serine [extracellular space] -> ADP C10H12N5O10P2 [cytosol] + H+ [cytosol] + Phosphate [cytosol] + L-Serine [cytosol]
2. L serine reversible transport via proton symport (SERt2r)
   H+ [extracellular space] + L-Serine [extracellular space] -> H+ [cytosol] + L-Serine [cytosol]

THR transport
1. L-threonine transport via ABC system (THRabc)
   ATP C10H12N5O13P3 [cytosol] + H2O [cytosol] + L-Threonine [extracellular space] -> ADP C10H12N5O10P2 [cytosol] + H+ [cytosol] + Phosphate [cytosol] + L-Threonine [cytosol]
2. L threonine reversible transport via proton symport (THRt2r)
   H+ [extracellular space] + L-Threonine [extracellular space] -> H+ [cytosol] + L-Threonine [cytosol]

TRP transport
1. L tryptophan reversible transport via proton symport (TRPt2r)
   H+ [extracellular space] + L-Tryptophan [extracellular space] -> H+ [cytosol] + L-Tryptophan [cytosol]
   Genes: ABAYE1031 or ABAYE0069 or ABAYE0720

TYR transport
1. L tyrosine reversible transport via proton symport (TYRt2r)
   H+ [extracellular space] + L-Tyrosine [extracellular space] -> H+ [cytosol] + L-Tyrosine [cytosol]
   Genes: ABAYE1031 or ABAYE0069 or ABAYE0720
2. L-tyrosine transport (TYRt)
   L-Tyrosine [extracellular space] -> L-Tyrosine [cytosol]

VAL transport
1. L-valine transport via ABC system (VALabc)
   ATP C10H12N5O13P3 [cytosol] + H2O [cytosol] + L-Valine [extracellular space] -> ADP C10H12N5O10P2 [cytosol] + H+ [cytosol] + Phosphate [cytosol] + L-Valine [cytosol]
2. L valine reversible transport via proton symport (VALt2r)
   H+ [extracellular space] + L-Valine [extracellular space] -> H+ [cytosol] + L-Valine [cytosol]
   Genes: ABAYE1619

DSER transport
1. D-serine transport via proton symport (DSERt2)
   H+ [extracellular space] + D-Serine [extracellular space] -> H+ [cytosol] + D-Serine [cytosol]

ORN transport
1. Ornithine transport via ABC system (ORNabc), EC 3.6.3.21
   ATP C10H12N5O13P3 [cytosol] + H2O [cytosol] + Ornithine [extracellular space] -> ADP C10H12N5O10P2 [cytosol] + H+ [cytosol] + Ornithine [cytosol] + Phosphate [cytosol]
   Genes: ABAYE2253

PTRC transport
1. Putrescine transport via ABC system (PTRCabc), EC 3.6.3.31
   ATP C10H12N5O13P3 [cytosol] + H2O [cytosol] + Putrescine [extracellular space] -> ADP C10H12N5O10P2 [cytosol] + H+ [cytosol] + Phosphate [cytosol] + Putrescine [cytosol]

SPRMD transport
1. Spermidine transport via ABC system (SPMDabc), EC 3.6.3.31
   ATP C10H12N5O13P3 [cytosol] + H2O [cytosol] + Spermidine [extracellular space] -> ADP C10H12N5O10P2 [cytosol] + H+ [cytosol] + Phosphate [cytosol] + Spermidine [cytosol]

UREA transport
1. Urea transport via facilitate diffusion (UREAt)
   Urea CH4N2O [extracellular space] -> Urea CH4N2O [cytosol]

CHOLINE transport
1. Choline transport via proton symport (CHLt2)
   Choline C5H14NO [extracellular space] + H+ [extracellular space] -> Choline C5H14NO [cytosol] + H+ [cytosol]
   Genes: ABAYE2963 or (ABAYE2864 or ABAYE2865 or ABAYE0190)

ADN transport
1. Adenosine transport in via proton symport (ADNt2)
   Adenosine [extracellular space] + H+ [extracellular space] -> Adenosine [cytosol] + H+ [cytosol]

CYTD transport
1. Cytidine transport in via proton symport (CYTDt2)
   Cytidine [extracellular space] + H+ [extracellular space] -> Cytidine [cytosol] + H+ [cytosol]

DA transport
1. Deoxyadenosine transport in via proton symport (DADNt2)
   Deoxyadenosine [extracellular space] + H+ [extracellular space] -> Deoxyadenosine [cytosol] + H+ [cytosol]

DC transport
1. Deoxycytidine transport in via proton symport (DCYTt2)
   Deoxycytidine [extracellular space] + H+ [extracellular space] -> Deoxycytidine [cytosol] + H+ [cytosol]

DG transport
1. Deoxyguanosine transport in via proton symport (DGSNt2)
   Deoxyguanosine [extracellular space] + H+ [extracellular space] -> Deoxyguanosine [cytosol] + H+ [cytosol]

DT transport
1. Thymidine transport in via proton symport (THMDt2)
   H+ [extracellular space] + Thymidine C10H14N2O5 [extracellular space] -> H+ [cytosol] + Thymidine C10H14N2O5 [cytosol]

DU transport
1. Deoxyuridine transport in via proton symport (DURIt2)
   Deoxyuridine [extracellular space] + H+ [extracellular space] -> Deoxyuridine [cytosol] + H+ [cytosol]

GSN transport
1. Guanosine transport in via proton symport (GSNt2)
   Guanosine [extracellular space] + H+ [extracellular space] -> Guanosine [cytosol] + H+ [cytosol]

URI transport
1. Uridine transport in via proton symport (URIt2)
   H+ [extracellular space] + Uridine [extracellular space] -> H+ [cytosol] + Uridine [cytosol]

CT transport
1. Cytosine transport in via proton symport (CSNt2)
   Cytosine [extracellular space] + H+ [extracellular space] -> Cytosine [cytosol] + H+ [cytosol]
   Genes: ABAYE2331 or ABAYE2145

XAN transport
1. Xanthine transport in via proton symport (XANt2)
   H+ [extracellular space] + Xanthine [extracellular space] -> H+ [cytosol] + Xanthine [cytosol]
   Genes: ABAYE0645

URA transport
1. Uracil transport in via proton symport (URAt2)
   H+ [extracellular space] + Uracil [extracellular space] -> H+ [cytosol] + Uracil [cytosol]
   Genes: ABAYE0027 or (ABAYE2331 or ABAYE2145)

TR transport
1. Taurine transport via ABC system (TAURabc), EC 3.6.3.36
   ATP C10H12N5O13P3 [cytosol] + H2O [cytosol] + Taurine C2H7NO3S [extracellular space] -> ADP C10H12N5O10P2 [cytosol] + H+ [cytosol] + Phosphate [cytosol] + Taurine C2H7NO3S [cytosol]
   Genes: tauB [ABAYE2211] or ABAYE2210 or ABAYE2212 or ((ABAYE3841 or ABAYE3840) and ABAYE3843 and ssuB [ABAYE3844])

ETHA transport
1. Ethanolamine transport inout via proton symport (ETHAt6)
   Ethanolamine [extracellular space] + H+ [extracellular space] -> Ethanolamine [cytosol] + H+ [cytosol]

BETAINE transport
1. Glycine betaine transport via ABC system (GLYBabc)
   ATP C10H12N5O13P3 [cytosol] + Glycine betaine [extracellular space] + H2O [cytosol] -> ADP C10H12N5O10P2 [cytosol] + Glycine betaine [cytosol] + H+ [cytosol] + Phosphate [cytosol]
   Genes: ABAYE3090

BZ transport
1. Benzoate transport (diffusion) (BZt)
   Benzoate [extracellular space] -> Benzoate [cytosol]

Cyanoamino acid metabolism
1. GGGTPP1
   N-Carbamoyl-beta-alanine + L-Glutamate + H+ -> Gamma-Glutamyl-beta-cyanoalanine  (cytosol)
   Genes: ABAYE2905
2. GGGTPP2
   3-Aminopropiononitrile + L-Glutamate + H+ -> Gamma-Glutamyl-beta-aminopropiononitrile  (cytosol)
   Genes: ABAYE2905

Glycolysis/Gluconeogensis/Butanoate metabolism
1. Acetolactate synthase (step 1) (ACLSa)
   H+ + Pyruvate + Thiamine diphosphate -> 2-(alpha-Hydroxyethyl)thiamine diphosphate + CO2  (cytosol)

Fatty acid biosynthesis             (nonanoic acid; c9:0)
1. NONACP
   3 Malonyl-[acyl-carrier protein] + 6 Nicotinamide adenine dinucleotide phosphate - reduced + Propanoyl-ACP -> 3 Acyl carrier protein + 3 CO2 + 6 Nicotinamide adenine dinucleotide phosphate + Nonanoyl-ACP  (cytosol)
   Genes: ABAYE1514 or ABAYE1706 or ABAYE2246 or (ABAYE2992 and ABAYE3250 and ABAYE2951 and ABAYE2562 and ABAYE1586)

Fatty acid biosynthesis             (decanoic acid; c10:0)
1. DECACP
   Acetyl-ACP + 4 Malonyl-[acyl-carrier protein] + 8 Nicotinamide adenine dinucleotide phosphate - reduced -> 4 Acyl carrier protein + 4 CO2 + Decanoyl acyl carrier protein + 8 Nicotinamide adenine dinucleotide phosphate  (cytosol)
   Genes: ABAYE1514 or ABAYE1706 or ABAYE2246 or (ABAYE2992 and ABAYE3250 and ABAYE2951 and ABAYE2562 and ABAYE1586)

Fatty acid biosynthesis         (undecanoic acid; c11:0)
1. UNDACP
   4 Malonyl-[acyl-carrier protein] + 8 Nicotinamide adenine dinucleotide phosphate - reduced + Propanoyl-ACP -> 4 Acyl carrier protein + 4 CO2 + 8 Nicotinamide adenine dinucleotide phosphate + Undecanoyl-ACP  (cytosol)
   Genes: ABAYE1514 or ABAYE1706 or ABAYE2246 or (ABAYE2992 and ABAYE3250 and ABAYE2951 and ABAYE2562 and ABAYE1586)

Fatty acid biosynthesis         (dodecanoic acid; c12:0)
1. DODECACP
   Acetyl-ACP + 5 Malonyl-[acyl-carrier protein] + 10 Nicotinamide adenine dinucleotide phosphate - reduced -> 5 Acyl carrier protein + 5 CO2 + Dodecanoyl-ACP + 10 Nicotinamide adenine dinucleotide phosphate  (cytosol)
   Genes: ABAYE1514 or ABAYE1706 or ABAYE2246 or (ABAYE2992 and ABAYE3250 and ABAYE2951 and ABAYE2562 and ABAYE1586)

Fatty acid biosynthesis           (tridecanoic acid; c13:0)
1. TRIACP
   5 Malonyl-[acyl-carrier protein] + 10 Nicotinamide adenine dinucleotide phosphate - reduced + Propanoyl-ACP -> 5 Acyl carrier protein + 5 CO2 + 10 Nicotinamide adenine dinucleotide phosphate + Tridecanoyl-ACP  (cytosol)
   Genes: ABAYE1514 or ABAYE1706 or ABAYE2246 or (ABAYE2992 and ABAYE3250 and ABAYE2951 and ABAYE2562 and ABAYE1586)

Fatty acid biosynthesis       (tetradecanoic acid; c14:0)
1. TETACP
   Acetyl-ACP + 6 Malonyl-[acyl-carrier protein] + 12 Nicotinamide adenine dinucleotide phosphate - reduced -> 6 Acyl carrier protein + 6 CO2 + 12 Nicotinamide adenine dinucleotide phosphate + Tetradecanoyl-ACP  (cytosol)
   Genes: ABAYE1514 or ABAYE1706 or ABAYE2246 or (ABAYE2992 and ABAYE3250 and ABAYE2951 and ABAYE2562 and ABAYE1586)

Fatty acid biosynthesis     (pentadecanoic acid; c15:0)
1. PENACP
   6 Malonyl-[acyl-carrier protein] + 12 Nicotinamide adenine dinucleotide phosphate - reduced + Propanoyl-ACP -> 6 Acyl carrier protein + 6 CO2 + 12 Nicotinamide adenine dinucleotide phosphate + Pentadecanoyl-ACP  (cytosol)
   Genes: ABAYE1514 or ABAYE1706 or ABAYE2246 or (ABAYE2992 and ABAYE3250 and ABAYE2951 and ABAYE2562 and ABAYE1586)

Fatty acid biosynthesis     (pentadecenoic acid; c15:1)
1. PENEACP
   6 Malonyl-[acyl-carrier protein] + 11 Nicotinamide adenine dinucleotide phosphate - reduced + Propanoyl-ACP -> 6 Acyl carrier protein + 6 CO2 + 11 Nicotinamide adenine dinucleotide phosphate + Pentadecenoyl-ACP  (cytosol)
   Genes: ABAYE1514 or ABAYE1706 or ABAYE2246 or (ABAYE2992 and ABAYE3250 and ABAYE2951 and ABAYE2562 and ABAYE1586)

Fatty acid biosynthesis      (hexadecanoic acid; c16:0)
1. HEXACP
   Acetyl-ACP + 7 Malonyl-[acyl-carrier protein] + 14 Nicotinamide adenine dinucleotide phosphate - reduced -> 7 Acyl carrier protein + 7 CO2 + Hexanoyl acyl carrier protein + 14 Nicotinamide adenine dinucleotide phosphate  (cytosol)
   Genes: ABAYE1514 or ABAYE1706 or ABAYE2246 or (ABAYE2992 and ABAYE3250 and ABAYE2951 and ABAYE2562 and ABAYE1586)

Fatty acid biosynthesis      (hexadecenoic acid; c16:1)
1. HEXEACP
   Acetyl-ACP + 7 Malonyl-[acyl-carrier protein] + 13 Nicotinamide adenine dinucleotide phosphate - reduced -> 7 Acyl carrier protein + 7 CO2 + Hexadecenoyl-ACP + 13 Nicotinamide adenine dinucleotide phosphate  (cytosol)
   Genes: ABAYE1514 or ABAYE1706 or ABAYE2246 or (ABAYE2992 and ABAYE3250 and ABAYE2951 and ABAYE2562 and ABAYE1586)

Fatty acid biosynthesis     (heptadecanoic acid; c17:0)
1. HEPACP
   7 Malonyl-[acyl-carrier protein] + 14 Nicotinamide adenine dinucleotide phosphate - reduced + Propanoyl-ACP -> 7 Acyl carrier protein + 7 CO2 + Heptadecanoyl-ACP + 14 Nicotinamide adenine dinucleotide phosphate  (cytosol)
   Genes: ABAYE1514 or ABAYE1706 or ABAYE2246 or (ABAYE2992 and ABAYE3250 and ABAYE2951 and ABAYE2562 and ABAYE1586)

Fatty acid biosynthesis     (heptadecenoic acid; c17:1)
1. HEPEACP
   7 Malonyl-[acyl-carrier protein] + 13 Nicotinamide adenine dinucleotide phosphate - reduced + Propanoyl-ACP -> 7 Acyl carrier protein + 7 CO2 + Heptadecenoyl-ACP + 13 Nicotinamide adenine dinucleotide phosphate  (cytosol)
   Genes: ABAYE1514 or ABAYE1706 or ABAYE2246 or (ABAYE2992 and ABAYE3250 and ABAYE2951 and ABAYE2562 and ABAYE1586)

Fatty acid biosynthesis      (octadecanoic acid; c18:0)
1. OCTACP
   Acetyl-ACP + 8 Malonyl-[acyl-carrier protein] + 16 Nicotinamide adenine dinucleotide phosphate - reduced -> 8 Acyl carrier protein + 8 CO2 + 16 Nicotinamide adenine dinucleotide phosphate + Octanoyl acyl carrier protein  (cytosol)
   Genes: ABAYE1514 or ABAYE1706 or ABAYE2246 or (ABAYE2992 and ABAYE3250 and ABAYE2951 and ABAYE2562 and ABAYE1586)

Fatty acid biosynthesis      (octadecenoic acid; c18:1)
1. OCTEACP
   Acetyl-ACP + 8 Malonyl-[acyl-carrier protein] + 15 Nicotinamide adenine dinucleotide phosphate - reduced -> 8 Acyl carrier protein + 8 CO2 + 15 Nicotinamide adenine dinucleotide phosphate + Octadecenoyl-ACP  (cytosol)
   Genes: ABAYE1514 or ABAYE1706 or ABAYE2246 or (ABAYE2992 and ABAYE3250 and ABAYE2951 and ABAYE2562 and ABAYE1586)

Fatty acid biosynthesis     (nonadecanoic acid; c19:0)
1. NONAACP
   8 Malonyl-[acyl-carrier protein] + 16 Nicotinamide adenine dinucleotide phosphate - reduced + Propanoyl-ACP -> 8 Acyl carrier protein + 8 CO2 + 16 Nicotinamide adenine dinucleotide phosphate + Nonadecanoyl-ACP  (cytosol)
   Genes: ABAYE1514 or ABAYE1706 or ABAYE2246 or (ABAYE2992 and ABAYE3250 and ABAYE2951 and ABAYE2562 and ABAYE1586)

Fatty acid biosynthesis     (nonadecenoic acid; c19:1)
1. NONEACP
   8 Malonyl-[acyl-carrier protein] + 15 Nicotinamide adenine dinucleotide phosphate - reduced + Propanoyl-ACP -> 8 Acyl carrier protein + 8 CO2 + 15 Nicotinamide adenine dinucleotide phosphate + Nonadecenoyl-ACP  (cytosol)
   Genes: ABAYE1514 or ABAYE1706 or ABAYE2246 or (ABAYE2992 and ABAYE3250 and ABAYE2951 and ABAYE2562 and ABAYE1586)

Fatty acid biosynthesis          (eicosanoic acid; c20:0)
1. EICACP
   Acetyl-ACP + 9 Malonyl-[acyl-carrier protein] + 18 Nicotinamide adenine dinucleotide phosphate - reduced -> 9 Acyl carrier protein + 9 CO2 + Eicosanoyl-ACP + 18 Nicotinamide adenine dinucleotide phosphate  (cytosol)
   Genes: ABAYE1514 or ABAYE1706 or ABAYE2246 or (ABAYE2992 and ABAYE3250 and ABAYE2951 and ABAYE2562 and ABAYE1586)

Fatty acid metabolism           (decanoic acid; c10:0)
1. DECACID
   ATP C10H12N5O13P3 + 5 Coenzyme A + Decanoic acid + 4 Flavin adenine dinucleotide oxidized + 4 Nicotinamide adenine dinucleotide -> 5 Acetyl-CoA + AMP C10H12N5O7P + 4 Flavin adenine dinucleotide reduced + 4 Nicotinamide adenine dinucleotide - reduced + Diphosphate  (cytosol)
   Genes: (ABAYE2630 or ABAYE3678) and ABAYE1145 and (ABAYE0436 or ABAYE1204 or ABAYE2631) and (ABAYE1411 or ABAYE2460 or ABAYE3470) and (ABAYE0482 or ABAYE0915 or ABAYE2065 or ABAYE2290 or ABAYE2304 or ABAYE2311 or ABAYE2369 or ABAYE2370 or ABAYE2628 or ABAYE2852 or ABAYE3186 or ABAYE3470 or ABAYE3763 or ABAYE3764) and ABAYE3097 and ABAYE3471

Fatty acid metabolism           (dodecanoic acid; c12:0)
1. DODECACID
   ATP C10H12N5O13P3 + 6 Coenzyme A + Dodecanoic acid + 5 Flavin adenine dinucleotide oxidized + 5 Nicotinamide adenine dinucleotide -> 6 Acetyl-CoA + AMP C10H12N5O7P + 5 Flavin adenine dinucleotide reduced + 5 Nicotinamide adenine dinucleotide - reduced + Diphosphate  (cytosol)
   Genes: (ABAYE2630 or ABAYE3678) and ABAYE1145 and (ABAYE0436 or ABAYE1204 or ABAYE2631) and (ABAYE1411 or ABAYE2460 or ABAYE3470) and (ABAYE0482 or ABAYE0915 or ABAYE2065 or ABAYE2290 or ABAYE2304 or ABAYE2311 or ABAYE2369 or ABAYE2370 or ABAYE2628 or ABAYE2852 or ABAYE3186 or ABAYE3470 or ABAYE3763 or ABAYE3764) and ABAYE3097 and ABAYE3471

Fatty acid metabolism        (tetradecanoic acid; c14:0)
1. TETDECACID
   ATP C10H12N5O13P3 + 7 Coenzyme A + 6 Flavin adenine dinucleotide oxidized + 6 Nicotinamide adenine dinucleotide + Tetradecanoic acid -> 7 Acetyl-CoA + AMP C10H12N5O7P + 6 Flavin adenine dinucleotide reduced + 6 Nicotinamide adenine dinucleotide - reduced + Diphosphate  (cytosol)
   Genes: (ABAYE2630 or ABAYE3678) and ABAYE1145 and (ABAYE0436 or ABAYE1204 or ABAYE2631) and (ABAYE1411 or ABAYE2460 or ABAYE3470) and (ABAYE0482 or ABAYE0915 or ABAYE2065 or ABAYE2290 or ABAYE2304 or ABAYE2311 or ABAYE2369 or ABAYE2370 or ABAYE2628 or ABAYE2852 or ABAYE3186 or ABAYE3470 or ABAYE3763 or ABAYE3764) and ABAYE3097 and ABAYE3471

Fatty acid metabolism      (pentadecanoic acid; c15:0)
1. PENDECACID
   ATP C10H12N5O13P3 + 7 Coenzyme A + 6 Flavin adenine dinucleotide oxidized + 6 Nicotinamide adenine dinucleotide + Pentadecanoic acid -> 6 Acetyl-CoA + AMP C10H12N5O7P + 6 Flavin adenine dinucleotide reduced + 6 Nicotinamide adenine dinucleotide - reduced + Propanoyl-CoA + Diphosphate  (cytosol)
   Genes: (ABAYE2630 or ABAYE3678) and ABAYE1145 and (ABAYE0436 or ABAYE1204 or ABAYE2631) and (ABAYE1411 or ABAYE2460 or ABAYE3470) and (ABAYE0482 or ABAYE0915 or ABAYE2065 or ABAYE2290 or ABAYE2304 or ABAYE2311 or ABAYE2369 or ABAYE2370 or ABAYE2628 or ABAYE2852 or ABAYE3186 or ABAYE3470 or ABAYE3763 or ABAYE3764) and ABAYE3097 and ABAYE3471

Fatty acid metabolism       (hexadecanoic acid; c16:0)
1. HEXDECACID
   ATP C10H12N5O13P3 + 8 Coenzyme A + 7 Flavin adenine dinucleotide oxidized + Hexadecanoic acid + 7 Nicotinamide adenine dinucleotide -> 8 Acetyl-CoA + AMP C10H12N5O7P + 7 Flavin adenine dinucleotide reduced + 7 Nicotinamide adenine dinucleotide - reduced + Diphosphate  (cytosol)
   Genes: (ABAYE2630 or ABAYE3678) and ABAYE1145 and (ABAYE0436 or ABAYE1204 or ABAYE2631) and (ABAYE1411 or ABAYE2460 or ABAYE3470) and (ABAYE0482 or ABAYE0915 or ABAYE2065 or ABAYE2290 or ABAYE2304 or ABAYE2311 or ABAYE2369 or ABAYE2370 or ABAYE2628 or ABAYE2852 or ABAYE3186 or ABAYE3470 or ABAYE3763 or ABAYE3764) and ABAYE3097 and ABAYE3471

Fatty acid metabolism       (hexadecenoic acid; c16:1)
1. HEXEDECACID
   ATP C10H12N5O13P3 + 8 Coenzyme A + 7 Flavin adenine dinucleotide oxidized + Hexadecenoic acid + 7 Nicotinamide adenine dinucleotide -> 8 Acetyl-CoA + AMP C10H12N5O7P + 7 Flavin adenine dinucleotide reduced + 7 Nicotinamide adenine dinucleotide - reduced + Diphosphate  (cytosol)
   Genes: (ABAYE2630 or ABAYE3678) and ABAYE1145 and (ABAYE0436 or ABAYE1204 or ABAYE2631) and (ABAYE1411 or ABAYE2460 or ABAYE3470) and (ABAYE0482 or ABAYE0915 or ABAYE2065 or ABAYE2290 or ABAYE2304 or ABAYE2311 or ABAYE2369 or ABAYE2370 or ABAYE2628 or ABAYE2852 or ABAYE3186 or ABAYE3470 or ABAYE3763 or ABAYE3764) and ABAYE3097 and ABAYE3471

Fatty acid metabolism       (heptadecanoic acid; c17:0)
1. HEPDECACID
   ATP C10H12N5O13P3 + 8 Coenzyme A + 7 Flavin adenine dinucleotide oxidized + Heptadecanoic acid + 7 Nicotinamide adenine dinucleotide -> 7 Acetyl-CoA + AMP C10H12N5O7P + 7 Flavin adenine dinucleotide reduced + 7 Nicotinamide adenine dinucleotide - reduced + Propanoyl-CoA + Diphosphate  (cytosol)
   Genes: (ABAYE2630 or ABAYE3678) and ABAYE1145 and (ABAYE0436 or ABAYE1204 or ABAYE2631) and (ABAYE1411 or ABAYE2460 or ABAYE3470) and (ABAYE0482 or ABAYE0915 or ABAYE2065 or ABAYE2290 or ABAYE2304 or ABAYE2311 or ABAYE2369 or ABAYE2370 or ABAYE2628 or ABAYE2852 or ABAYE3186 or ABAYE3470 or ABAYE3763 or ABAYE3764) and ABAYE3097 and ABAYE3471

Fatty acid metabolism       (heptadecenoic acid; c17:1)
1. HEPEDECACID
   ATP C10H12N5O13P3 + 8 Coenzyme A + 7 Flavin adenine dinucleotide oxidized + Heptadecenoic acid + 7 Nicotinamide adenine dinucleotide -> 7 Acetyl-CoA + AMP C10H12N5O7P + 7 Flavin adenine dinucleotide reduced + 7 Nicotinamide adenine dinucleotide - reduced + Propanoyl-CoA + Diphosphate  (cytosol)
   Genes: (ABAYE2630 or ABAYE3678) and ABAYE1145 and (ABAYE0436 or ABAYE1204 or ABAYE2631) and (ABAYE1411 or ABAYE2460 or ABAYE3470) and (ABAYE0482 or ABAYE0915 or ABAYE2065 or ABAYE2290 or ABAYE2304 or ABAYE2311 or ABAYE2369 or ABAYE2370 or ABAYE2628 or ABAYE2852 or ABAYE3186 or ABAYE3470 or ABAYE3763 or ABAYE3764) and ABAYE3097 and ABAYE3471

Fatty acid metabolism        (octadecanoic acid; c18:0)
1. OCTDECACID
   ATP C10H12N5O13P3 + 9 Coenzyme A + 8 Flavin adenine dinucleotide oxidized + 8 Nicotinamide adenine dinucleotide + Octadecanoic acid -> 9 Acetyl-CoA + AMP C10H12N5O7P + 8 Flavin adenine dinucleotide reduced + 8 Nicotinamide adenine dinucleotide - reduced + Diphosphate  (cytosol)
   Genes: (ABAYE2630 or ABAYE3678) and ABAYE1145 and (ABAYE0436 or ABAYE1204 or ABAYE2631) and (ABAYE1411 or ABAYE2460 or ABAYE3470) and (ABAYE0482 or ABAYE0915 or ABAYE2065 or ABAYE2290 or ABAYE2304 or ABAYE2311 or ABAYE2369 or ABAYE2370 or ABAYE2628 or ABAYE2852 or ABAYE3186 or ABAYE3470 or ABAYE3763 or ABAYE3764) and ABAYE3097 and ABAYE3471

Fatty acid metabolism        (octadecenoic acid; c18:1)
1. OCTEDECACID
   ATP C10H12N5O13P3 + 9 Coenzyme A + 8 Flavin adenine dinucleotide oxidized + 8 Nicotinamide adenine dinucleotide + Octadecenoic acid -> 9 Acetyl-CoA + AMP C10H12N5O7P + 8 Flavin adenine dinucleotide reduced + 8 Nicotinamide adenine dinucleotide - reduced + Diphosphate  (cytosol)
   Genes: (ABAYE2630 or ABAYE3678) and ABAYE1145 and (ABAYE0436 or ABAYE1204 or ABAYE2631) and (ABAYE1411 or ABAYE2460 or ABAYE3470) and (ABAYE0482 or ABAYE0915 or ABAYE2065 or ABAYE2290 or ABAYE2304 or ABAYE2311 or ABAYE2369 or ABAYE2370 or ABAYE2628 or ABAYE2852 or ABAYE3186 or ABAYE3470 or ABAYE3763 or ABAYE3764) and ABAYE3097 and ABAYE3471

Transport, Extracellular
1. Ammonia reversible transport (NH4t)
   Ammonium [extracellular space] <-> Ammonium [cytosol]
   Genes: ABAYE0735 or ABAYE3548
2. H2O transport via diffusion (H2Ot)
   H2O [extracellular space] <-> H2O [cytosol]